AGORA2 Escherichia coli EC1864: Starch and sucrose metabolism
Organism: Escherichia coli EC1864
27 reactions and 28 genes.

1. 1,4-beta-D-Glucan glucohydrolase (BGLA), EC 3.2.1.21
   cellobiose + Water -> 2 D-glucose  (cytosol)
   Genes: WP_000871478.1
   MetaNetX MNXR6106

2. beta-glucosidase (methyl-alpha-D-glucoside) (MADGBG), EC 3.2.1.21
   Water + alpha-Methyl-D-glucoside <-> D-glucose + methanol  (cytosol)
   Genes: WP_000871478.1
   MetaNetX MNXR94312

3. beta-glucosidase (MBDGBG), EC 3.2.1.21
   Water + beta-Methylglucoside <-> D-glucose + methanol  (cytosol)
   Genes: WP_000871478.1
   MetaNetX MNXR94313

4. Maltose phosphorylase (MLTP4), EC 2.4.1.8
   Maltose + hydrogenphosphate <-> beta D-Glucose 1-phosphate + D-glucose  (cytosol)
   Genes: ECEC1864_RS15830 and ECEC1864_RS15830
   MetaNetX MNXR93724

5. alpha,alpha-Trehalose:orthophosphate beta-D-glucosyltransferase (TREGLUDR2), EC 2.4.1.64
   hydrogenphosphate + Trehalose <-> beta D-Glucose 1-phosphate + D-glucose  (cytosol)
   Genes: ECEC1864_RS15830 and ECEC1864_RS15830
   MetaNetX MNXR93767

6. Sucrose:sucrose 1F-beta-D-fructosyltransferase (S1FBFRCTSLT)
   2 Sucrose <-> 1F-beta-D-Fructosylsucrose + D-glucose  (cytosol)
   Genes: WP_001301736.1 or ECEC1864_RS19380

7. beta-glucoside kinase, cellobiose kinase (CELLBK)
   ATP + cellobiose -> 6-Phospho-beta-D-glucosyl-(1,4)-D-glucose + ADP + proton  (cytosol)
   Genes: WP_001116562.1 or ECEC1864_RS17720
   MetaNetX MNXR26477

8. glycogen synthase (ADPGlc) (GLCS1), EC 2.4.1.21
   ADP alpha-D-glucoside(2-) -> ADP + Glycogen + proton  (cytosol)
   Genes: ECEC1864_RS04885
   MetaNetX MNXR80378

9. glycogen phosphorylase (GLCP)
   Glycogen + hydrogenphosphate -> D-Glucose 1-phosphate  (cytosol)
   Genes: ECEC1864_RS04955 or (WP_000081903.1 or WP_000993447.1 or ECEC1864_RS04890)
   MetaNetX MNXR93939

10. 3 phospho D glyceroyl phosphate alpha D glucose 1 phosphate 6 phosphotransferase (G16BPSi)
   3-Phospho-D-glyceroyl phosphate + D-Glucose 1-phosphate -> 3-Phospho-D-glycerate + Alpha-D-Glucose 1,6-bisphosphate  (cytosol)
   Genes: ECEC1864_RS02105

11. D Glucose 1 phosphate D glucose 1 phosphate 6 phosphotransferase irreversible (G1PPTi)
   2 D-Glucose 1-phosphate + proton -> Alpha-D-Glucose 1,6-bisphosphate + D-glucose  (cytosol)
   Genes: WP_001301733.1

12. Maltodextrin phosphorylase (maltopentaose) (MLTP1), EC 2.4.1.1
   maltopentaose + hydrogenphosphate <-> D-Glucose 1-phosphate + Maltotetraose  (cytosol)
   Genes: ECEC1864_RS04955
   MetaNetX MNXR83380

13. Maltodextrin phosphorylase (maltohexaose) (MLTP2), EC 2.4.1.1
   Maltohexaose + hydrogenphosphate <-> D-Glucose 1-phosphate + maltopentaose  (cytosol)
   Genes: ECEC1864_RS04955
   MetaNetX MNXR39735

14. Maltodextrin phosphorylase (maltoheptaose) (MLTP3), EC 2.4.1.1
   maltoheptaose + hydrogenphosphate <-> D-Glucose 1-phosphate + Maltohexaose  (cytosol)
   Genes: ECEC1864_RS04955
   MetaNetX MNXR39736

15. Amylomaltase (maltohexaose) (AMALT4), EC 2.4.1.25
   Maltose + Maltohexaose -> D-glucose + maltoheptaose  (cytosol)
   Genes: ECEC1864_RS04960
   MetaNetX MNXR94166

16. Amylomaltase (maltopentaose) (AMALT3), EC 2.4.1.25
   Maltose + maltopentaose -> D-glucose + Maltohexaose  (cytosol)
   Genes: ECEC1864_RS04960
   MetaNetX MNXR94165

17. Amylomaltase (maltotetraose) (AMALT2), EC 2.4.1.25
   Maltose + Maltotetraose -> D-glucose + maltopentaose  (cytosol)
   Genes: ECEC1864_RS04960
   MetaNetX MNXR94164

18. maltose-6-phosphate hydrolase (MALT6PH), EC 3.2.1.122
   Water + Maltose 6-phosphate -> D-Glucose 6-phosphate + D-glucose  (cytosol)
   Genes: ECEC1864_RS03195
   MetaNetX MNXR93691

19. alpha,alpha-trehalose-phosphate synthase (UDP-forming) (TRE6PS), EC 2.4.1.15
   D-Glucose 6-phosphate + UDPglucose -> proton + alpha,alpha-Trehalose 6-phosphate + UDP  (cytosol)
   Genes: ECEC1864_RS13000
   MetaNetX MNXR69996

20. trehalose-6-phosphate hydrolase (TRE6PH), EC 3.2.1.93
   Water + alpha,alpha-Trehalose 6-phosphate -> D-Glucose 6-phosphate + D-glucose  (cytosol)
   Genes: ECEC1864_RS00430
   MetaNetX MNXR93690

21. trehalose-phosphatase (TRE6PP), EC 3.1.3.12
   Water + alpha,alpha-Trehalose 6-phosphate -> hydrogenphosphate + Trehalose  (cytosol)
   Genes: ECEC1864_RS12995
   MetaNetX MNXR5121

22. maltose trehalose isomerase (MTI), EC 5.4.99.16
   Trehalose <-> Maltose  (cytosol)
   Genes: ECEC1864_RS07215 or WP_000064252.1
   MetaNetX MNXR3648

23. Amylomaltase (maltotriose) (AMALT1), EC 2.4.1.25
   Maltose + maltotriose -> D-glucose + Maltotetraose  (cytosol)
   Genes: ECEC1864_RS04960
   MetaNetX MNXR94163

24. Alpha-Glucosidase (MALT), EC 3.2.1.20
   Water + Maltose -> 2 D-glucose  (cytosol)
   Genes: (WP_000380861.1 or WP_000695517.1) or ECEC1864_RS22130
   KEGG R00028; MetaNetX MNXR101350

25. maltose O-acetyltransferase (MALTATr), EC 2.3.1.79
   Acetyl-CoA + Maltose <-> Acetyl-maltose + Coenzyme A  (cytosol)
   Genes: ECEC1864_RS21840 or WP_000102553.1
   MetaNetX MNXR3392

26. Alpha, Alpha-Trehalase (TREH), EC 3.2.1.28
   Water + Trehalose -> 2 D-glucose  (cytosol)
   Genes: WP_000934216.1 or ECEC1864_RS04270
   KEGG R06103; MetaNetX MNXR95163

27. UDPglucose Pyrophosphohydrolase (UDPGP), EC 3.6.1.45, 3.6.1.8, 3.6.1.9
   Water + UDPglucose -> D-Glucose 1-phosphate + 2 proton + UMP  (cytosol)
   Genes: ECEC1864_RS21735
   KEGG R00287; MetaNetX MNXR105070

Genes: ECEC1864_RS04960, WP_000871478.1, WP_001116562.1, ECEC1864_RS17720, ECEC1864_RS02105, WP_001301733.1, ECEC1864_RS04955, WP_000081903.1, WP_000993447.1, ECEC1864_RS04890, ECEC1864_RS04885, WP_000380861.1, WP_000695517.1, ECEC1864_RS22130, ECEC1864_RS03195, ECEC1864_RS21840, WP_000102553.1, ECEC1864_RS15830, ECEC1864_RS07215, WP_000064252.1, WP_001301736.1, ECEC1864_RS19380, ECEC1864_RS00430, ECEC1864_RS12995, ECEC1864_RS13000, WP_000934216.1, ECEC1864_RS04270, ECEC1864_RS21735